S-adenosyl-L-methionine salvage I in an organism or community that the file does not name
Subsystem of output_orthofinder_from_CFT073 (PaulineGHG/aucomana), a genome-scale metabolic model of an organism or community that the file does not name. It holds 3 reactions and 3 genes.

- S-adenosyl-L-homocysteine + H2O → S-ribosyl-L-homocysteine + adenine in the cytosol. MTA/SAH nucleosidase, encoded by EC042_0159.
- 5-methyltetrahydropteroyl tri-L-glutamate + L-homocysteine → tetrahydropteroyl tri-L-glutamate + L-methionine in the cytosol. 5-methyltetrahydropteroyltriglutamate-- homocysteine methyltransferase, encoded by EC042_4209.
- ATP + H2O + L-methionine → S-adenosyl-L-methionine + phosphate + diphosphate in the cytosol. S-adenosylmethionine synthetase, encoded by (EC042_3149) or (EC042_3149).

Genes: EC042_0159, EC042_4209, EC042_3149